Diaphorobacter-nitroreducens (paromita98/RECONSTRUCTION-OF-GENOME-SCALE-METABOLIC-MODEL): D-fructuronate degradation
Organism: Diaphorobacter nitroreducens
3 reactions and 1 gene.

1. 2-dehydro-3-deoxy-D-galactonate-6-phosphate D-glyceraldehyde-3-phosphate-lyase (pyruvate-forming) (rxn00783_c0), EC 4.1.2.55, 4.1.2.14
   2-Dehydro-3-deoxy-D-galactonate 6-phosphate ⇌ Pyruvate + Glyceraldehyde3-phosphate  (cytosol)
   Genes: NZ_CP016278_1_924319_924930
   KEGG R01064; MetaNetX MNXR97220

2. 2-dehydro-3-deoxy-D-gluconate-6-phosphate D-glyceraldehyde-3-phosphate-lyase (rxn03884_c0), EC 4.1.2.55, 4.1.2.14
   2-Keto-3-deoxy-6-phosphogluconate ⇌ Pyruvate + Glyceraldehyde3-phosphate  (cytosol)
   Genes: NZ_CP016278_1_924319_924930
   KEGG R05605; MetaNetX MNXR97897

3. D-4-Hydroxy-2-oxoglutarate glyoxylate-lyase (rxn15044_c0), EC 4.1.2.55, 4.1.2.14
   (2R)-2-hydroxy-4-oxopentanedioate ⇌ Pyruvate + Glyoxalate  (cytosol)
   Genes: NZ_CP016278_1_924319_924930